One subsystem of AGORA2 Enterococcus faecium E2620, a genome-scale metabolic model of Enterococcus faecium E2620, version 2.01: 5 reactions and 7 genes.

1. hydroxymethylpyrimidine kinase (ATP), EC 2.7.1.49
   4-Amino-5-hydroxymethyl-2-methylpyrimidine + ATP -> 4-Amino-2-methyl-5-phosphomethylpyrimidine + ADP + H+  (cytosol)
   Genes: OKI_RS10905 or OKI_RS09285

2. phosphomethylpyrimidine kinase, EC 2.7.4.7
   4-Amino-2-methyl-5-phosphomethylpyrimidine + ATP -> 2-Methyl-4-amino-5-hydroxymethylpyrimidine diphosphate + ADP  (cytosol)
   Genes: 1138921.3.566_18.peg

3. tRNA uracil 4-sulfurtransferase
   Adenylyl-[ThiS protein] + S-sulfanylcysteine-[IscS protein] + NADPH <-> AMP + HS-[IscS protein] + NADP+ + Thiocarboxy-[ThiS protein]  (cytosol)
   Genes: 1138921.3.285_15.peg

4. thiazole phosphate synthesis
   ATP + L-cysteine + 1-deoxy-D-xylulose 5-phosphate + L-tyrosine -> 4-Hydroxy-benzyl alcohol + 4-Methyl-5-(2-phosphoethyl)-thiazole + L-alanine + AMP + CO2 + H2O + H+ + Diphosphate  (cytosol)
   Genes: unknown genes and (OKI_RS07830 or OKI_RS14765)

5. Thiamin Pyrophosphokinase (Ec 2.7.6.2)
   ATP + Thiamin -> AMP + H+ + Thiamine diphosphate  (cytosol)
   Genes: OKI_RS18465

Subsystem: Thiamine metabolism